SRR9274948.asm1 (Gibbons-Lab/2021_microbiome_course_data): Transport
Organism: an organism or community that the file does not name
164 reactions and 107 genes.
The model file names no subsystems; reactions are grouped by the subsystem or pathway that their identifiers have in BiGG, VMH, KEGG or MetaCyc, so a group may be only a fragment of its pathway.

1. 2 Phosphoglycolate transport inout via proton symport
   2-Phosphoglycolate [extracellular space] + H+ [extracellular space] ⇌ 2-Phosphoglycolate [cytosol] + H+ [cytosol]

2. 3 methylbutanoic acid transport H symport
   3 methylbutanoic acid [cytosol] + H+ [cytosol] ⇌ 3 methylbutanoic acid [extracellular space] + H+ [extracellular space]

3. MNXR68734
   4-Hydroxy-benzyl alcohol [extracellular space] ⇌ 4-Hydroxy-benzyl alcohol [cytosol]

4. Trans-4-Hydroxy-L-proline transport (transport mechanism unknown - evidence from biolog data)
   Trans 4 Hydroxy L proline [extracellular space] ⇌ Trans 4 Hydroxy L proline [cytosol]

5. Acetoacetate transport (transport mechanism unknown - evidence from biolog data)
   Acetoacetate [extracellular space] ⇌ Acetoacetate [cytosol]

6. N-Acetyl-D-glucosamine transport via PEP:Pyr PTS
   N-Acetyl-D-glucosamine [extracellular space] + Phosphoenolpyruvate [cytosol] → N-Acetyl-D-glucosamine 6-phosphate [cytosol] + Pyruvate [cytosol]
   Genes: k141_22_70 or k141_47_110 or (k141_22_70 and k141_47_110)

7. Galactose transport via PTS
   D-Galactose [extracellular space] + Phosphoenolpyruvate [cytosol] ⇌ D-Galactose 6-phosphate [cytosol] + Pyruvate [cytosol]
   Genes: k141_22_70

8. L-alanine transport via ABC system
   L-Alanine [extracellular space] + ATP [cytosol] + H2O [cytosol] → ADP [cytosol] + L-Alanine [cytosol] + H+ [cytosol] + Phosphate [cytosol]
   Genes: k141_33_105 or k141_33_51 or k141_62_34 or (k141_47_200 and k141_47_201 and k141_47_202 and k141_47_203)

9. ARBT6Pt
   Arbutin 6-phosphate [extracellular space] ⇌ Arbutin 6-phosphate [cytosol]

10. Arbutin transport via PEPPyr PTS
   Arbutin [extracellular space] + Phosphoenolpyruvate [cytosol] → Arbutin 6-phosphate [cytosol] + Pyruvate [cytosol]
   Genes: k141_22_70 or (k141_22_70 and k141_47_110)

11. L-arabinose transport via ABC system, EC 3.6.3.17
   L-Arabinose [extracellular space] + ATP [cytosol] + H2O [cytosol] → ADP [cytosol] + L-Arabinose [cytosol] + H+ [cytosol] + Phosphate [cytosol]
   Genes: k141_23_11 or (k141_56_46 and k141_62_41 and k141_62_46)

12. L-arabinose transport via proton symport
   L-Arabinose [extracellular space] + H+ [extracellular space] → L-Arabinose [cytosol] + H+ [cytosol]
   Genes: k141_47_109 or k141_56_46

13. L-ascorbate transport via PEP:Pyr PTS
   L-Ascorbate [extracellular space] + Phosphoenolpyruvate [cytosol] → L-ascorbate-6-phosphate [cytosol] + Pyruvate [cytosol]
   Genes: k141_22_70

14. Arsenite transport via diffusion (extracellular to cytoplasm)
   Arsenite [cytosol] ⇌ Arsenite [extracellular space]

15. L-aspartate transport via ABC system, EC 3.6.3.21
   L-Aspartate [extracellular space] + ATP [cytosol] + H2O [cytosol] → ADP [cytosol] + L-Aspartate [cytosol] + H+ [cytosol] + Phosphate [cytosol]
   Genes: k141_33_105 or k141_33_51 or k141_62_34 or (k141_33_105 and k141_33_51)

16. Beta Alanine transport in via proton symport
   Beta-Alanine [extracellular space] + H+ [extracellular space] → Beta-Alanine [cytosol] + H+ [cytosol]
   Genes: k141_63_24

17. Biotin ABC transporter
   ATP [cytosol] + Biotin [extracellular space] + H2O [cytosol] → ADP [cytosol] + Biotin [cytosol] + H+ [cytosol] + Phosphate [cytosol]
   Genes: k141_33_73

18. Calcium efflux  via ABC system, EC 3.6.3.8
   ATP [cytosol] + Calcium [cytosol] + H2O [cytosol] → ADP [cytosol] + Calcium [extracellular space] + H+ [cytosol] + Phosphate [cytosol]
   Genes: k141_38_1

19. Cadmium transport out via ABC system, EC 3.6.3.3, 3.6.3.46
   ATP [cytosol] + Cadmium [cytosol] + H2O [cytosol] → ADP [cytosol] + Cadmium [extracellular space] + H+ [cytosol] + Phosphate [cytosol]
   Genes: k141_21_4

20. Cellobiose transport via ATP transporter
   ATP [cytosol] + Cellobiose [extracellular space] + H2O [cytosol] → ADP [cytosol] + Cellobiose [cytosol] + H+ [cytosol] + Phosphate [cytosol]
   Genes: k141_13_5 and k141_42_70 and k141_66_113

21. Choline transport via ABC system
   ATP [cytosol] + Choline [extracellular space] + H2O [cytosol] → ADP [cytosol] + Choline [cytosol] + H+ [cytosol] + Phosphate [cytosol]
   Genes: k141_42_36 or k141_47_155 or (k141_0_16 and k141_56_69 and k141_63_6)

22. Choline sulfate transport in via ABC system
   ATP [cytosol] + Choline sulfate [extracellular space] + H2O [cytosol] → ADP [cytosol] + Choline sulfate [cytosol] + H+ [cytosol] + Phosphate [cytosol]
   Genes: k141_47_155

23. COAt
   CoA [extracellular space] ⇌ CoA [cytosol]

24. L-carnitine transport via ABC system
   ATP [cytosol] + L-Carnitine [extracellular space] + H2O [cytosol] → ADP [cytosol] + L-Carnitine [cytosol] + H+ [cytosol] + Phosphate [cytosol]
   Genes: k141_47_155

25. L-cysteine transport via ABC system, EC 3.6.3.21
   ATP [cytosol] + L-Cysteine [extracellular space] + H2O [cytosol] → ADP [cytosol] + L-Cysteine [cytosol] + H+ [cytosol] + Phosphate [cytosol]
   Genes: k141_33_105 or k141_33_51 or k141_62_34 or (k141_33_105 and k141_33_107)

26. D-alanine transport via proton symport
   D-Alanine [extracellular space] + H+ [extracellular space] → D-Alanine [cytosol] + H+ [cytosol]
   Genes: k141_56_12 or k141_56_16

27. Dextrin transport in via proton symport
   Dextrin [extracellular space] + H+ [extracellular space] → Dextrin [cytosol] + H+ [cytosol]

28. Dipeptide transport via ABC system  ala asp
   Ala L asp L [extracellular space] + ATP [cytosol] + H2O [cytosol] → ADP [cytosol] + Ala L asp L [cytosol] + H+ [cytosol] + Phosphate [cytosol]
   Genes: k141_66_115 and k141_66_116 and k141_66_153

29. Dipeptide transport via ABC system  gly glu
   ATP [cytosol] + Gly glu L [extracellular space] + H2O [cytosol] → ADP [cytosol] + Gly glu L [cytosol] + H+ [cytosol] + Phosphate [cytosol]
   Genes: k141_66_115 and k141_66_116 and k141_66_153

30. Dipeptide transport via ABC system  met ala
   ATP [cytosol] + H2O [cytosol] + Met L ala L C8H16N2O3S [extracellular space] → ADP [cytosol] + H+ [cytosol] + Met L ala L C8H16N2O3S [cytosol] + Phosphate [cytosol]
   Genes: k141_66_115 and k141_66_116 and k141_66_153

31. Dipeptide transport via ABC system  gly asp
   ATP [cytosol] + Gly asp L [extracellular space] + H2O [cytosol] → ADP [cytosol] + Gly asp L [cytosol] + H+ [cytosol] + Phosphate [cytosol]
   Genes: k141_66_115 and k141_66_116 and k141_66_153

32. Dipeptide transport via ABC system  gly pro L
   ATP [cytosol] + Gly pro L C7H12N2O3 [extracellular space] + H2O [cytosol] → ADP [cytosol] + Gly pro L C7H12N2O3 [cytosol] + H+ [cytosol] + Phosphate [cytosol]
   Genes: k141_66_115 and k141_66_116 and k141_66_153

33. Dipeptide transport via ABC system  cgly
   ATP [cytosol] + Cys Gly [extracellular space] + H2O [cytosol] → ADP [cytosol] + Cys Gly [cytosol] + H+ [cytosol] + Phosphate [cytosol]
   Genes: k141_66_115 and k141_66_116 and k141_66_153

34. Dipeptide transport via ABC system  ala glu
   Ala L glu L [extracellular space] + ATP [cytosol] + H2O [cytosol] → ADP [cytosol] + Ala L glu L [cytosol] + H+ [cytosol] + Phosphate [cytosol]
   Genes: k141_66_115 and k141_66_116 and k141_66_153

35. Dipeptide transport via ABC system  gly asn
   ATP [cytosol] + Gly asn L [extracellular space] + H2O [cytosol] → ADP [cytosol] + Gly asn L [cytosol] + H+ [cytosol] + Phosphate [cytosol]
   Genes: k141_66_115 and k141_66_116 and k141_66_153

36. 5-Deoxy-D-ribose transport by diffusion
   5'-deoxyribose [cytosol] → 5'-deoxyribose [extracellular space]

37. D-serine transport via proton symport
   H+ [extracellular space] + D-Serine [extracellular space] → H+ [cytosol] + D-Serine [cytosol]
   Genes: k141_56_12 or k141_56_16

38. 1-deoxy-d-xyluose transport
   1-deoxy-D-xylulose [extracellular space] ⇌ 1-deoxy-D-xylulose [periplasm]

39. Iron (II) transport via ABC system
   ATP [cytosol] + Fe2+ [extracellular space] + H2O [cytosol] → ADP [cytosol] + Fe2+ [cytosol] + H+ [cytosol] + Phosphate [cytosol]
   Genes: k141_40_119 or k141_42_36 or k141_42_81

40. Iron (III) transport via ABC system, EC 3.6.3.30
   ATP [cytosol] + Iron (Fe3+) [extracellular space] + H2O [cytosol] → ADP [cytosol] + Iron (Fe3+) [cytosol] + H+ [cytosol] + Phosphate [cytosol]
   Genes: k141_13_1 or k141_33_79 or k141_37_39 or k141_40_119 or k141_56_69 or k141_60_9

41. Ferric iron uptake, plasma membrane
   Iron (Fe3+) [extracellular space] ⇌ Iron (Fe3+) [cytosol]
   Genes: k141_22_113

42. Iron  III  dicitrate transport via ABC system
   ATP [cytosol] + 2 Citrate [extracellular space] + Iron (Fe3+) [extracellular space] + H2O [cytosol] → ADP [cytosol] + 2 Citrate [cytosol] + Iron (Fe3+) [cytosol] + H+ [cytosol] + Phosphate [cytosol]
   Genes: k141_33_95 or k141_37_39 or k141_47_167

43. D-fructose transport via PEP:Pyr PTS
   D-Fructose [extracellular space] + Phosphoenolpyruvate [cytosol] → D-Fructose 1-phosphate [cytosol] + Pyruvate [cytosol]
   Genes: k141_22_70

44. D-fructose transport in via proton symport (periplasm)
   D-Fructose [periplasm] + H+ [periplasm] → D-Fructose [cytosol] + H+ [cytosol]
   Genes: k141_47_109

45. Galactitol transport via PEP:Pyr PTS
   Galactitol [extracellular space] + Phosphoenolpyruvate [cytosol] → Galactitol 1-phosphate [cytosol] + Pyruvate [cytosol]
   Genes: k141_22_70

46. D-galactose transport via ABC system, EC 3.6.3.17
   ATP [cytosol] + D-Galactose [extracellular space] + H2O [cytosol] → ADP [cytosol] + D-Galactose [cytosol] + H+ [cytosol] + Phosphate [cytosol]
   Genes: k141_33_63 or k141_47_117

47. D galactose transport in via proton symport
   D-Galactose [extracellular space] + H+ [extracellular space] → D-Galactose [cytosol] + H+ [cytosol]
   Genes: k141_37_19 or k141_47_109 or k141_52_7

48. D-glucosamine transport via PEP:Pyr PTS
   D-Glucosamine [extracellular space] + Phosphoenolpyruvate [cytosol] → D-Glucosamine 6-phosphate [cytosol] + Pyruvate [cytosol]
   Genes: k141_22_70 or k141_47_110

49. D-glucose transport via ABC system, EC 3.6.3.17
   ATP [cytosol] + D-Glucose [extracellular space] + H2O [cytosol] → ADP [cytosol] + D-Glucose [cytosol] + H+ [cytosol] + Phosphate [cytosol]
   Genes: k141_47_117 or (k141_22_83 and k141_38_6) or (k141_22_83 and k141_56_47) or (k141_23_11 and k141_38_6 and k141_47_185 and k141_56_47)

50. D-glucose transport via PEP:Pyr PTS
   D-Glucose [extracellular space] + Phosphoenolpyruvate [cytosol] → D-Glucose 6-phosphate [cytosol] + Pyruvate [cytosol]
   Genes: k141_22_70 or k141_47_110 or (k141_22_70 and k141_47_110)

51. L-glutamine transport via ABC system, EC 3.6.3.21
   ATP [cytosol] + L-Glutamine [extracellular space] + H2O [cytosol] → ADP [cytosol] + L-Glutamine [cytosol] + H+ [cytosol] + Phosphate [cytosol]
   Genes: k141_33_105 or k141_33_51 or k141_56_14 or k141_62_34 or (k141_33_106 and k141_62_34) or (k141_33_51 and k141_62_33) or (k141_33_52 and k141_40_20) or (k141_33_105 and k141_33_106 and k141_33_107 and k141_33_108) or (k141_33_105 and k141_33_51 and k141_33_52 and k141_33_53)

52. Glucan transport via ATP transporter
   ATP [cytosol] + Beta-1,3/1,4-glucan (Barley, n=6, Glc beta1->3,4 Glc) [extracellular space] + H2O [cytosol] → ADP [cytosol] + Beta-1,3/1,4-glucan (Barley, n=6, Glc beta1->3,4 Glc) [cytosol] + H+ [cytosol] + Phosphate [cytosol]

53. Glucan transport via ATP transporter
   ATP [cytosol] + Beta-1,3/1,4-glucan (Barley, n=4, Glc beta1->3,4 Glc) [extracellular space] + H2O [cytosol] → ADP [cytosol] + Beta-1,3/1,4-glucan (Barley, n=4, Glc beta1->3,4 Glc) [cytosol] + H+ [cytosol] + Phosphate [cytosol]

54. L-glutamate transport via ABC system, EC 3.6.3.21
   ATP [cytosol] + L-Glutamate [extracellular space] + H2O [cytosol] → ADP [cytosol] + L-Glutamate [cytosol] + H+ [cytosol] + Phosphate [cytosol]
   Genes: k141_33_105 or k141_33_51 or k141_62_34 or (k141_33_105 and k141_33_51) or (k141_33_51 and k141_62_33)

55. Glycine betaine transport via ABC system
   ATP [cytosol] + Glycine betaine [extracellular space] + H2O [cytosol] → ADP [cytosol] + Glycine betaine [cytosol] + H+ [cytosol] + Phosphate [cytosol]
   Genes: k141_42_36 or k141_47_155 or (k141_0_16 and k141_56_69 and k141_63_6)

56. Sn-Glycerol 3-phosphate transport via ABC system, EC 3.6.3.20
   ATP [cytosol] + Glycerol 3-phosphate [extracellular space] + H2O [cytosol] → ADP [cytosol] + Glycerol 3-phosphate [cytosol] + H+ [cytosol] + Phosphate [cytosol]
   Genes: (k141_56_2 and k141_56_47) or (k141_38_6 and k141_47_185 and k141_56_47)

57. Glycine transport via ABC system
   ATP [cytosol] + Glycine [periplasm] + H2O [cytosol] → ADP [cytosol] + Glycine [cytosol] + H+ [cytosol] + Phosphate [cytosol]
   Genes: (k141_33_106 and k141_33_51 and k141_33_53) or (k141_47_200 and k141_47_201 and k141_47_202 and k141_47_203)

58. Glutathione transport
   ATP [cytosol] + Reduced glutathione [extracellular space] + H2O [cytosol] → ADP [cytosol] + Reduced glutathione [cytosol] + H+ [cytosol] + Phosphate [cytosol]
   Genes: k141_66_153 or (k141_33_105 and k141_33_107) or (k141_33_105 and k141_33_51) or (k141_66_114 and k141_66_153) or (k141_66_115 and k141_66_153) or (k141_62_50 and k141_62_51 and k141_66_153) or (k141_66_114 and k141_66_115 and k141_66_153)

59. H2s transport (diffusion)
   Hydrogen sulfide [cytosol] ⇌ Hydrogen sulfide [extracellular space]
   Genes: none (spontaneous)

60. Hexanesulfonate transport via ABC system
   ATP [cytosol] + H2O [cytosol] + Hexanesulfonate [extracellular space] → ADP [cytosol] + H+ [cytosol] + Hexanesulfonate [cytosol] + Phosphate [cytosol]
   Genes: k141_61_15

61. L-histidine transport via ABC system, EC 3.6.3.21
   ATP [cytosol] + H2O [cytosol] + L-Histidine [extracellular space] → ADP [cytosol] + H+ [cytosol] + L-Histidine [cytosol] + Phosphate [cytosol]
   Genes: k141_33_105 or k141_33_51 or k141_62_34

62. L histidine reversible transport via proton symport
   H+ [extracellular space] + L-Histidine [extracellular space] → H+ [cytosol] + L-Histidine [cytosol]
   Genes: k141_63_24

63. Hydroxymethl pyrimidine phosphate ABC transport
   4-Amino-5-hydroxymethyl-2-methylpyrimidine [extracellular space] + ATP [cytosol] + H2O [cytosol] → 4-Amino-5-hydroxymethyl-2-methylpyrimidine [cytosol] + ADP [cytosol] + H+ [cytosol] + Phosphate [cytosol]
   Genes: k141_40_87

64. Indoleacetaldehyde transport  extracellular
   Indole 3 acetaldehyde [cytosol] ⇌ Indole 3 acetaldehyde [extracellular space]

65. L-isoleucine transport via ABC system
   ATP [cytosol] + H2O [cytosol] + L-Isoleucine [extracellular space] → ADP [cytosol] + H+ [cytosol] + L-Isoleucine [cytosol] + Phosphate [cytosol]
   Genes: k141_33_105 or k141_33_51 or k141_62_34 or (k141_47_200 and k141_47_201 and k141_47_202 and k141_47_203)

66. L isoleucine reversible transport via proton symport
   H+ [extracellular space] + L-Isoleucine [extracellular space] → H+ [cytosol] + L-Isoleucine [cytosol]
   Genes: k141_11_49 or k141_47_147 or (k141_47_146 and k141_47_147)

67. Myo-Inositol transport (transport mechanism unknown - evidence from biolog data)
   Myo-Inositol [extracellular space] ⇌ Myo-Inositol [cytosol]

68. Inositol transport in via ABC transport
   ATP [cytosol] + H2O [cytosol] + Myo-Inositol [extracellular space] → ADP [cytosol] + H+ [cytosol] + Myo-Inositol [cytosol] + Phosphate [cytosol]
   Genes: k141_38_6

69. Inositol transport in via proton symport
   H+ [extracellular space] + Myo-Inositol [extracellular space] → H+ [cytosol] + Myo-Inositol [cytosol]
   Genes: k141_47_109 or k141_66_123

70. Lactose transport via ABC system (import)
   ATP [cytosol] + H2O [cytosol] + Lactose [extracellular space] → ADP [cytosol] + H+ [cytosol] + Lactose [cytosol] + Phosphate [cytosol]
   Genes: (k141_22_83 and k141_56_47) or (k141_56_2 and k141_62_41)

71. Cysteate transport via ABC system
   L-Cysteate [extracellular space] + ATP [cytosol] + H2O [cytosol] → L-Cysteate [cytosol] + ADP [cytosol] + H+ [cytosol] + Phosphate [cytosol]
   Genes: k141_61_15

72. L-leucine transport via ABC system
   ATP [cytosol] + H2O [cytosol] + L-Leucine [extracellular space] → ADP [cytosol] + H+ [cytosol] + L-Leucine [cytosol] + Phosphate [cytosol]
   Genes: k141_33_105 or k141_33_51 or k141_62_34 or (k141_47_200 and k141_47_201 and k141_47_202 and k141_47_203)

73. L-leucine transport in via sodium symport
   L-Leucine [periplasm] + Sodium [periplasm] ⇌ L-Leucine [cytosol] + Sodium [cytosol]
   Genes: k141_11_49

74. L leucine reversible transport via proton symport
   H+ [extracellular space] + L-Leucine [extracellular space] → H+ [cytosol] + L-Leucine [cytosol]
   Genes: k141_11_49 or k141_40_4 or k141_47_147 or (k141_47_146 and k141_47_147)

75. Lipoate transport via proton symport
   H+ [extracellular space] + Lipoate [extracellular space] → H+ [cytosol] + Lipoate [cytosol]
   Genes: k141_65_13

76. Laminoribiose transport via ABC-transporter
   ATP [cytosol] + H2O [cytosol] + Laminaribiose [extracellular space] → ADP [cytosol] + H+ [cytosol] + Laminaribiose [cytosol] + Phosphate [cytosol]
   Genes: k141_47_117

77. MALTHPabc
   ATP [cytosol] + H2O [cytosol] + Maltoheptaose [extracellular space] → ADP [cytosol] + H+ [cytosol] + Maltoheptaose [cytosol] + Phosphate [cytosol]
   Genes: k141_22_83 and k141_38_6

78. Maltohexaose transport via ABC system
   ATP [cytosol] + H2O [cytosol] + Maltohexaose [extracellular space] → ADP [cytosol] + H+ [cytosol] + Maltohexaose [cytosol] + Phosphate [cytosol]
   Genes: k141_38_6 and k141_56_46 and k141_56_47 and k141_62_46

79. Maltotriose transport via ABC system, EC 3.6.3
   ATP [cytosol] + H2O [cytosol] + Maltotriose [extracellular space] → ADP [cytosol] + H+ [cytosol] + Maltotriose [cytosol] + Phosphate [cytosol]
   Genes: k141_47_117 or k141_56_47 or (k141_38_6 and k141_56_46 and k141_56_47 and k141_62_46)

80. Maltose transport via ABC system, EC 3.6.3.19
   ATP [cytosol] + H2O [cytosol] + Maltose [extracellular space] → ADP [cytosol] + H+ [cytosol] + Maltose [cytosol] + Phosphate [cytosol]
   Genes: k141_38_6 or k141_47_117 or k141_56_47 or (k141_22_83 and k141_38_6) or (k141_22_83 and k141_56_47) or (k141_2_13 and k141_47_185) or (k141_56_46 and k141_56_47) or (k141_56_46 and k141_56_47 and k141_62_46) or (k141_23_11 and k141_38_6 and k141_47_185 and k141_56_47)

81. Maltose transport via PEP:Pyr PTS
   Maltose [extracellular space] + Phosphoenolpyruvate [cytosol] → Maltose 6'-phosphate [cytosol] + Pyruvate [cytosol]
   Genes: k141_22_70 or k141_47_110

82. D-Malate transport (transport mechanism unknown - evidence from biolog data)
   D-Malate [extracellular space] ⇌ D-Malate [cytosol]

83. Mannobiose transport via ABC transporter
   ATP [cytosol] + H2O [cytosol] + Mannobiose (beta-1,4) [extracellular space] → ADP [cytosol] + H+ [cytosol] + Mannobiose (beta-1,4) [cytosol] + Phosphate [cytosol]
   Genes: k141_13_5 and k141_42_70 and k141_66_113

84. Mannotriose transport via ABC transporter
   ATP [cytosol] + H2O [cytosol] + Mannotriose (beta-1,4) [extracellular space] → ADP [cytosol] + H+ [cytosol] + Mannotriose (beta-1,4) [cytosol] + Phosphate [cytosol]
   Genes: k141_13_5 and k141_42_70 and k141_66_113

85. D-mannose transport via PEP:Pyr PTS
   D-Mannose [extracellular space] + Phosphoenolpyruvate [cytosol] → D-Mannose 6-phosphate [cytosol] + Pyruvate [cytosol]
   Genes: k141_22_70

86. Melibiose transport via ABC system (import)
   ATP [cytosol] + H2O [cytosol] + Melibiose [extracellular space] → ADP [cytosol] + H+ [cytosol] + Melibiose [cytosol] + Phosphate [cytosol]
   Genes: k141_47_117

87. D-methionine transport via ABC system
   ATP [cytosol] + H2O [cytosol] + D-Methionine [extracellular space] → ADP [cytosol] + H+ [cytosol] + D-Methionine [cytosol] + Phosphate [cytosol]
   Genes: k141_0_17 or (k141_0_16 and k141_0_17) or (k141_0_17 and k141_61_29) or (k141_0_16 and k141_0_17 and k141_0_18) or (k141_33_105 and k141_33_51 and k141_62_33)

88. L-Methionine S-oxide transport via ABC system
   ATP [cytosol] + H2O [cytosol] + L-Methionine Sulfoxide [extracellular space] → ADP [cytosol] + H+ [cytosol] + L-Methionine Sulfoxide [cytosol] + Phosphate [cytosol]
   Genes: k141_0_16 or (k141_0_16 and k141_0_18)

89. L-Methionine R-oxide transport via ABC system
   ATP [cytosol] + H2O [cytosol] + L-methionine-R-sulfoxide [extracellular space] → ADP [cytosol] + H+ [cytosol] + L-methionine-R-sulfoxide [cytosol] + Phosphate [cytosol]
   Genes: k141_0_16 or (k141_0_16 and k141_0_18)

90. L methionine R oxide transport via ABC system
   ATP [cytosol] + H2O [cytosol] + L methionine R oxide [extracellular space] → ADP [cytosol] + H+ [cytosol] + L methionine R oxide [cytosol] + Phosphate [cytosol]
   Genes: k141_0_17 or (k141_33_105 and k141_33_51 and k141_62_33)

91. L methionine S oxide transport via ABC system
   ATP [cytosol] + H2O [cytosol] + L Methionine S oxide [extracellular space] → ADP [cytosol] + H+ [cytosol] + L Methionine S oxide [cytosol] + Phosphate [cytosol]
   Genes: k141_0_17 or (k141_33_105 and k141_33_51 and k141_62_33)

92. L-methionine transport via ABC system
   ATP [cytosol] + H2O [cytosol] + L-Methionine [extracellular space] → ADP [cytosol] + H+ [cytosol] + L-Methionine [cytosol] + Phosphate [cytosol]
   Genes: k141_0_16 or k141_0_17 or k141_33_105 or k141_33_51 or k141_62_34 or (k141_0_16 and k141_0_17) or (k141_0_16 and k141_0_17 and k141_0_18) or (k141_33_105 and k141_33_51 and k141_62_33)

93. D-Mannitol 1-phosphate transport (transport mechanism unknown - evidence from biolog data)
   D-Mannitol 1-phosphate [extracellular space] ⇌ D-Mannitol 1-phosphate [cytosol]

94. Mannitol transport via PEP:Pyr PTS
   D-Mannitol [extracellular space] + Phosphoenolpyruvate [cytosol] → D-Mannitol 1-phosphate [cytosol] + Pyruvate [cytosol]
   Genes: k141_22_70

95. Methanesulfonate transport via ABC system
   ATP [cytosol] + H2O [cytosol] + Methanesulfonate [extracellular space] → ADP [cytosol] + H+ [cytosol] + Methanesulfonate [cytosol] + Phosphate [cytosol]
   Genes: k141_61_15

96. Nickel transport via ABC system, EC 3.6.3.24
   ATP [cytosol] + H2O [cytosol] + Nickel [extracellular space] → ADP [cytosol] + H+ [cytosol] + Nickel [cytosol] + Phosphate [cytosol]
   Genes: k141_0_17 or k141_66_155 or (k141_66_114 and k141_66_155)

97. OXAt_1
   Oxalate [extracellular space] ⇌ Oxalate [cytosol]

98. L phenylalanine reversible transport via proton symport
   H+ [extracellular space] + L-Phenylalanine [extracellular space] → H+ [cytosol] + L-Phenylalanine [cytosol]
   Genes: k141_56_16 or (k141_47_38 and k141_56_12)

99. Phosphate transport via ABC system, EC 3.6.3.27
   ATP [cytosol] + H2O [cytosol] + Phosphate [extracellular space] → ADP [cytosol] + H+ [cytosol] + 2 Phosphate [cytosol]
   Genes: k141_61_28 or k141_61_29 or k141_61_30 or (k141_61_28 and k141_61_29) or (k141_61_28 and k141_61_30) or (k141_61_28 and k141_61_29 and k141_61_30) or (k141_61_28 and k141_61_29 and k141_61_31) or (k141_61_28 and k141_61_29 and k141_61_30 and k141_61_31)

100. Propanoyl phosphate transport (transport mechanism unknown - evidence from biolog data)
   Propanoyl phosphate [extracellular space] ⇌ Propanoyl phosphate [cytosol]

101. Diphosphate transport in via ABC system
   ATP [cytosol] + H2O [cytosol] + Diphosphate [extracellular space] → ADP [cytosol] + H+ [cytosol] + Phosphate [cytosol] + Diphosphate [cytosol]
   Genes: k141_61_28

102. Diphosphate transporter,
   H+ [extracellular space] + Diphosphate [extracellular space] → H+ [cytosol] + Diphosphate [cytosol]
   Genes: k141_42_31

103. Tripeptide Opp3 transport
   ATP [cytosol] + H2O [cytosol] + Proline-histidine-glutamine tripeptide [extracellular space] → ADP [cytosol] + H+ [cytosol] + Phosphate [cytosol] + Proline-histidine-glutamine tripeptide [cytosol]
   Genes: k141_66_113 and k141_66_115 and k141_66_153

104. L-proline transport via ABC system
   ATP [cytosol] + H2O [cytosol] + L-Proline [extracellular space] → ADP [cytosol] + H+ [cytosol] + Phosphate [cytosol] + L-Proline [cytosol]
   Genes: k141_33_105 or k141_33_51 or k141_42_36 or k141_62_34

105. Putrescine transport via ABC system, EC 3.6.3.31
   ATP [cytosol] + H2O [cytosol] + Putrescine [extracellular space] → ADP [cytosol] + H+ [cytosol] + Phosphate [cytosol] + Putrescine [cytosol]
   Genes: k141_23_16 or k141_60_9 or (k141_22_82 and k141_60_9)

106. Agmatine/putrescine antiporter (periplasm)
   Agmatine [periplasm] + Putrescine [cytosol] ⇌ Agmatine [cytosol] + Putrescine [periplasm]
   Genes: k141_56_12

107. Riboflavin transport in via proton symport
   H+ [extracellular space] + Riboflavin C17H20N4O6 [extracellular space] → H+ [cytosol] + Riboflavin C17H20N4O6 [cytosol]
   Genes: k141_33_73

108. L-Rhamnose transport (transport mechanism unknown - evidence from biolog data)
   L-Rhamnose [extracellular space] ⇌ L-Rhamnose [cytosol]

109. L-rhamnose transport (ATP-dependent)
   ATP [cytosol] + H2O [cytosol] + L-Rhamnose [extracellular space] → ADP [cytosol] + H+ [cytosol] + Phosphate [cytosol] + L-Rhamnose [cytosol]
   Genes: k141_66_113 and k141_66_153 and k141_66_156

110. Tripeptide transport
   ATP [cytosol] + H2O [cytosol] + Serine-glutamine-glycine tripeptide [extracellular space] → ADP [cytosol] + H+ [cytosol] + Phosphate [cytosol] + Serine-glutamine-glycine tripeptide [cytosol]
   Genes: k141_66_113 and k141_66_115 and k141_66_153

111. L-serine transport via ABC system (periplasm)
   ATP [cytosol] + H2O [cytosol] + L-Serine [periplasm] → ADP [cytosol] + H+ [cytosol] + Phosphate [cytosol] + L-Serine [cytosol]
   Genes: k141_47_200 and k141_47_201 and k141_47_202 and k141_47_203

112. L serine reversible transport via proton symport
   H+ [extracellular space] + L-Serine [extracellular space] → H+ [cytosol] + L-Serine [cytosol]
   Genes: k141_56_12 or k141_56_16

113. SKMt2
   H+ [extracellular space] + Shikimate [extracellular space] → H+ [cytosol] + Shikimate [cytosol]
   Genes: k141_41_60

114. Siderophore Mediated Iron Acquisition: Staphyloferrin A transport via ABC
   ATP [cytosol] + H2O [cytosol] + Iron bound extracellular staphyloferrin B [extracellular space] → ADP [cytosol] + Fe2+ [cytosol] + H+ [cytosol] + Phosphate [cytosol] + Staphyloferrin B [cytosol]
   Genes: k141_42_36

115. STFRNBt
   Staphyloferrin B [cytosol] → Staphyloferrin B [extracellular space]

116. Siderophore Mediated Iron Acquisition: Staphyloferrin B transport via ABC
   ATP [cytosol] + H2O [cytosol] + Iron bound extracellular staphyloferrin A [extracellular space] → ADP [cytosol] + Fe2+ [cytosol] + H+ [cytosol] + Phosphate [cytosol] + Staphyloferrin A [cytosol]
   Genes: k141_42_36

117. Siderophore Mediated Iron Acquisition: Staphyloferrin A export
   ATP [cytosol] + H2O [cytosol] + Staphyloferrin A [cytosol] → ADP [cytosol] + H+ [cytosol] + Phosphate [cytosol] + Staphyloferrin A [extracellular space]
   Genes: k141_42_36

118. Spermidine transport via ABC system, EC 3.6.3.31
   ATP [cytosol] + H2O [cytosol] + Spermidine [extracellular space] → ADP [cytosol] + H+ [cytosol] + Phosphate [cytosol] + Spermidine [cytosol]
   Genes: k141_22_82 or k141_23_16 or k141_60_9

119. Sucrose ABC transporter (periplasm)
   ATP [cytosol] + H2O [cytosol] + Sucrose [periplasm] → ADP [cytosol] + H+ [cytosol] + Phosphate [cytosol] + Sucrose [cytosol]
   Genes: k141_22_82 and k141_33_86 and k141_38_6

120. Sucrose transport via PEP:Pyr PTS
   Phosphoenolpyruvate [cytosol] + Sucrose [extracellular space] → Pyruvate [cytosol] + Sucrose 6-phosphate [cytosol]
   Genes: k141_22_70 or k141_47_110 or (k141_22_70 and k141_47_110)

121. Sulfate transport via ABC system, EC 3.6.3.25
   ATP [cytosol] + H2O [cytosol] + Sulfate [extracellular space] → ADP [cytosol] + H+ [cytosol] + Phosphate [cytosol] + Sulfate [cytosol]
   Genes: k141_40_20 or k141_60_9 or (k141_47_185 and k141_60_9)

122. Sulfur diffusion
   Sulfur [extracellular space] ⇌ Sulfur [cytosol]
   Genes: none (spontaneous)

123. Tartrate/succinate antiporter
   Succinate [cytosol] + L-tartrate [extracellular space] ⇌ Succinate [extracellular space] + L-tartrate [cytosol]

124. Taurine transport via ABC system, EC 3.6.3.36
   ATP [cytosol] + H2O [cytosol] + Taurine [extracellular space] → ADP [cytosol] + H+ [cytosol] + Phosphate [cytosol] + Taurine [cytosol]
   Genes: k141_10_6 or k141_61_15

125. Thiamine transport via ABC system
   ATP [cytosol] + H2O [cytosol] + Thiamin [extracellular space] → ADP [cytosol] + H+ [cytosol] + Phosphate [cytosol] + Thiamin [cytosol]
   Genes: k141_40_87

126. L threonine reversible transport via proton symport
   H+ [extracellular space] + L-Threonine [extracellular space] → H+ [cytosol] + L-Threonine [cytosol]
   Genes: k141_56_16

127. Trehalose  transport via ABC system
   ATP [cytosol] + H2O [cytosol] + Trehalose [extracellular space] → ADP [cytosol] + H+ [cytosol] + Phosphate [cytosol] + Trehalose [cytosol]
   Genes: k141_56_47 or (k141_22_83 and k141_38_6)

128. Trehalose transport via PEP:Pyr PTS, EC 2.7.1.69
   Phosphoenolpyruvate [cytosol] + Trehalose [extracellular space] → Pyruvate [cytosol] + Alpha,alpha'-Trehalose 6-phosphate [cytosol]
   Genes: k141_22_70

129. L tryptophan reversible transport via proton symport
   H+ [extracellular space] + L-Tryptophan [extracellular space] → H+ [cytosol] + L-Tryptophan [cytosol]
   Genes: k141_56_12 or k141_56_16

130. Thiosulfate transport via ABC system, EC 3.6.3.25
   ATP [cytosol] + H2O [cytosol] + Thiosulfate [extracellular space] → ADP [cytosol] + H+ [cytosol] + Phosphate [cytosol] + Thiosulfate [cytosol]
   Genes: k141_40_20

131. L tyrosine reversible transport via proton symport
   H+ [extracellular space] + L-Tyrosine [extracellular space] → H+ [cytosol] + L-Tyrosine [cytosol]
   Genes: k141_56_12 or k141_56_16

132. Urate permease
   H+ [extracellular space] + Urate [extracellular space] → H+ [cytosol] + Urate [cytosol]
   Genes: k141_42_46

133. Uracil transport in via proton symport
   H+ [extracellular space] + Uracil [extracellular space] → H+ [cytosol] + Uracil [cytosol]
   Genes: k141_42_25

134. L-valine transport via ABC system
   ATP [cytosol] + H2O [cytosol] + L-Valine [extracellular space] → ADP [cytosol] + H+ [cytosol] + Phosphate [cytosol] + L-Valine [cytosol]
   Genes: k141_33_105 or k141_33_51 or k141_62_34 or (k141_47_200 and k141_47_201 and k141_47_202 and k141_47_203)

135. L valine reversible transport via proton symport
   H+ [extracellular space] + L-Valine [extracellular space] → H+ [cytosol] + L-Valine [cytosol]
   Genes: k141_11_49 or k141_40_4 or k141_47_147 or (k141_47_146 and k141_47_147)

136. Xanthine transport in via proton symport
   H+ [extracellular space] + Xanthine [extracellular space] → H+ [cytosol] + Xanthine [cytosol]
   Genes: k141_42_46

137. Xylotriose ABC transport
   ATP [cytosol] + H2O [cytosol] + Xylotriose [extracellular space] → ADP [cytosol] + H+ [cytosol] + Phosphate [cytosol] + Xylotriose [cytosol]
   Genes: k141_42_51

138. Oligo-xylan ABC transport
   ATP [cytosol] + H2O [cytosol] + Xylan (4 backbone units, 1 glcur side chain) [extracellular space] → ADP [cytosol] + H+ [cytosol] + Phosphate [cytosol] + Xylan (4 backbone units, 1 glcur side chain) [cytosol]
   Genes: k141_42_51 or (k141_13_5 and k141_66_113 and k141_66_153)

139. Xylobiose ABC transport
   ATP [cytosol] + H2O [cytosol] + Xylobiose [extracellular space] → ADP [cytosol] + H+ [cytosol] + Phosphate [cytosol] + Xylobiose [cytosol]
   Genes: k141_42_51

140. D-xylose transport via ABC system
   ATP [cytosol] + H2O [cytosol] + D-Xylose [extracellular space] → ADP [cytosol] + H+ [cytosol] + Phosphate [cytosol] + D-Xylose [cytosol]
   Genes: k141_42_51 or (k141_33_64 and k141_47_173) or (k141_13_5 and k141_66_113 and k141_66_153)

141. D-xylose transport in via proton symport
   H+ [extracellular space] + D-Xylose [extracellular space] → H+ [cytosol] + D-Xylose [cytosol]
   Genes: k141_47_109 or k141_56_46

142. Facilitated diffusion
   Folate [extracellular space] → Folate [cytosol]
   Genes: k141_33_73

143. Acetoin transport via ABC system
   R Acetoin [extracellular space] + ATP [cytosol] + H2O [cytosol] → R Acetoin [cytosol] + ADP [cytosol] + H+ [cytosol] + Phosphate [cytosol]
   Genes: k141_19_9 or (k141_40_119 and k141_40_20 and k141_40_22)

144. Acetoin efflux  via ABC system
   R Acetoin [cytosol] + ATP [cytosol] + H2O [cytosol] → R Acetoin [extracellular space] + ADP [cytosol] + H+ [cytosol] + Phosphate [cytosol]
   Genes: k141_40_119 and k141_40_20 and k141_40_22

145. Cadminum transport out via antiport
   Cadmium [cytosol] + H+ [extracellular space] + Potassium [extracellular space] → Cadmium [extracellular space] + H+ [cytosol] + Potassium [cytosol]
   Genes: k141_52_28

146. Potassium transport via uniport (facilitated diffusion)
   Potassium [extracellular space] ⇌ Potassium [cytosol]
   Genes: k141_17_53

147. Ammonium transport out via K+ antiport
   Potassium [cytosol] + Ammonium [extracellular space] → Potassium [extracellular space] + Ammonium [cytosol]
   Genes: k141_22_94

148. Potassium ABC transporter, EC 3.6.3.10, 3.6.3.12
   ATP [cytosol] + H2O [cytosol] + Potassium [extracellular space] → ADP [cytosol] + H+ [cytosol] + Potassium [cytosol] + Phosphate [cytosol]
   Genes: k141_36_49 or k141_36_50 or (k141_36_49 and k141_36_50) or (k141_36_48 and k141_36_49 and k141_36_50)

149. Zinc transport out via antiport
   H+ [extracellular space] + Potassium [extracellular space] + Zinc [cytosol] → H+ [cytosol] + Potassium [cytosol] + Zinc [extracellular space]
   Genes: k141_52_28

150. Zinc transport via ABC system, EC 3.6.3.5
   ATP [cytosol] + H2O [cytosol] + Zinc [extracellular space] → ADP [cytosol] + H+ [cytosol] + Phosphate [cytosol] + Zinc [cytosol]
   Genes: k141_10_6 or k141_13_1 or k141_22_68 or k141_37_40 or k141_40_119

151. Cobalt (Co+2) transport via diffusion (extracellular to cytoplasm)
   Co2+ [cytosol] ⇌ Co2+ [extracellular space]
   Genes: k141_66_53

152. Cobalt transport via ABC system
   ATP [cytosol] + Co2+ [extracellular space] + H2O [cytosol] → ADP [cytosol] + Co2+ [cytosol] + H+ [cytosol] + Phosphate [cytosol]
   Genes: k141_10_2 or k141_33_73 or k141_40_87

153. Copper transport via ABC system, EC 3.6.3.4
   ATP [cytosol] + Copper [extracellular space] + H2O [cytosol] → ADP [cytosol] + Copper [cytosol] + H+ [cytosol] + Phosphate [cytosol]
   Genes: k141_22_68

154. Copper export via ATPase, EC 3.6.3.4
   ATP [cytosol] + Copper [cytosol] + H2O [cytosol] → ADP [cytosol] + Copper [extracellular space] + H+ [cytosol] + Phosphate [cytosol]
   Genes: k141_22_68

155. Magnesium transport via ABC system, EC 3.6.3.2
   ATP [cytosol] + H2O [cytosol] + Magnesium [extracellular space] → ADP [cytosol] + H+ [cytosol] + Magnesium [cytosol] + Phosphate [cytosol]
   Genes: k141_66_53

156. Magnesium transport in/out via permease (no H+)
   Magnesium [cytosol] ⇌ Magnesium [extracellular space]
   Genes: k141_20_43 or k141_66_53

157. Manganese transport via ABC system, EC 3.6.3.35
   ATP [cytosol] + H2O [cytosol] + Manganese [extracellular space] → ADP [cytosol] + H+ [cytosol] + Manganese [cytosol] + Phosphate [cytosol]
   Genes: k141_11_61 or k141_37_40 or k141_40_119

158. T0034b, EC 3.6.3.35
   ATP [cytosol] + H2O [cytosol] + Manganese [cytosol] → ADP [cytosol] + H+ [cytosol] + Manganese [extracellular space] + Phosphate [cytosol]
   Genes: k141_37_40

159. Manganese transport in via proton symport
   H+ [extracellular space] + Manganese [extracellular space] → H+ [cytosol] + Manganese [cytosol]
   Genes: k141_23_2

160. Mn2t
   2 H+ [extracellular space] + Manganese [cytosol] → 2 H+ [cytosol] + Manganese [extracellular space]
   Genes: k141_23_2

161. Molybdate transport via ABC system, EC 3.6.3.29
   ATP [cytosol] + H2O [cytosol] + Molybdate [extracellular space] → ADP [cytosol] + H+ [cytosol] + Molybdate [cytosol] + Phosphate [cytosol]
   Genes: k141_33_79

162. T06232b, EC 3.6.3.29
   ATP [cytosol] + H2O [cytosol] + Molybdate [cytosol] → ADP [cytosol] + H+ [cytosol] + Molybdate [extracellular space] + Phosphate [cytosol]
   Genes: k141_33_79

163. D-ribose transport via ABC system, EC 3.6.3.17
   ATP [cytosol] + H2O [cytosol] + D-Ribose [extracellular space] → ADP [cytosol] + H+ [cytosol] + Phosphate [cytosol] + D-Ribose [cytosol]
   Genes: (k141_22_83 and k141_38_6) or (k141_22_83 and k141_56_47) or (k141_33_65 and k141_47_172) or (k141_33_66 and k141_47_172) or (k141_33_63 and k141_33_64 and k141_33_66) or (k141_33_63 and k141_33_65 and k141_47_172) or (k141_33_63 and k141_33_66 and k141_47_172) or (k141_23_11 and k141_38_6 and k141_47_185 and k141_56_47)

164. D ribose transport out via ABC system
   ATP [cytosol] + H2O [cytosol] + D-Ribose [cytosol] → ADP [cytosol] + H+ [cytosol] + Phosphate [cytosol] + D-Ribose [extracellular space]
   Genes: k141_33_63 and k141_33_66 and k141_47_172